# Cardiolipin Biosynthesis CL(12:0/12:0/18:1(9Z)/22:1(11Z)) (PW006040)

Organism: Saccharomyces cerevisiae S288C
Source: YMDB

## Proteins
Probable 1-acyl-sn-glycerol-3-phosphate acyltransferase (SLC1, YDL052C, P33333); Glycerol-3-phosphate O-acyltransferase 1 (GPT1, YBL011W, P32784); Glycerol-3-phosphate O-acyltransferase 2 (GPT2, YKR067W, P36148); Lysophospholipid acyltransferase (ALE1, YOR175C, Q08548); CDP-diacylglycerol--glycerol-3-phosphate 3-phosphatidyltransferase (PGS1, YCL004W, P25578); Phosphatidate cytidylyltransferase (CDS1, YBR029C, P38221); Cardiolipin synthase (CRD1, YDL142C, Q07560); Lipase 5 (TGL5, YOR081C, Q12043); Lipase 4 (TGL4, YKR089C, P36165); Phosphatidylglycerophosphatase GEP4, mitochondrial (GEP4, YHR100C, P38812); Taz1p (N1NWI7); Cld1p (N1P9W4); Mitochondrial distribution and morphology protein 35 (MDM35, YKL053C-A, O60200); Mitochondrial distribution and morphology protein 10 (MDM10, YAL010C, P18409); Maintenance of mitochondrial morphology protein 1 (MMM1, YLL006W, P41800); Mitochondrial distribution and morphology protein 34 (MDM34, YGL219C, P53083); Phosphatidate cytidylyltransferase, mitochondrial (TAM41, YGR046W, P53230); Protein UPS1, mitochondrial (UPS1, YLR193C, Q05776); Lysophosphatidic acid:oleoyl-CoA acyltransferase 1 (LOA1, YPR139C, Q06508); Mitochondrial distribution and morphology protein 12 (MDM12, YOL009C, Q92328)

## Metabolites
Coenzyme A; Glycerol 3-phosphate; Pyrophosphate; LPA(16:0/0:0); Cytidine triphosphate; Palmityl-CoA; Dihydroxyacetone phosphate; Cytidine monophosphate; NADPH; NADP; hexadec-2-enoyl-CoA; palmitoyl-CoA; hydron; water; phosphate; PA(16:0/16:1(9Z)); CL(12:0/12:0/18:1(9Z)/22:1(11Z)); 1-MLCL(0:0/12:0/12:0/18:1(9Z)); 2-MLCL(12:0/12:0/18:1(9Z)/0:0); CDP-DG(12:0/12:0); CDP-DG(16:0/16:0); PA(12:0/12:0); PG(12:0/12:0); Glycerone phosphate; PGP(12:0/12:0)

## Reactions of these enzymes among the pathway's metabolites
1. PA(12:0/12:0) + Hydrogen Ion + Cytidine triphosphate => Pyrophosphate + CDP-DG(12:0/12:0); enzyme: Phosphatidate cytidylyltransferase (CDS1), Phosphatidate cytidylyltransferase, mitochondrial (TAM41)
2. CDP-DG(12:0/12:0) + Glycerol 3-phosphate => PGP(12:0/12:0) + Hydrogen Ion + Cytidine monophosphate; enzyme: CDP-diacylglycerol--glycerol-3-phosphate 3-phosphatidyltransferase (PGS1)
3. PGP(12:0/12:0) + Water => Phosphate + PG(12:0/12:0); enzyme: Phosphatidylglycerophosphatase GEP4, mitochondrial (GEP4)
4. PG(12:0/12:0) + CDP-DG(16:0/16:0) => Cytidine monophosphate + Hydrogen Ion + CL(12:0/12:0/18:1(9Z)/22:1(11Z)); enzyme: Cardiolipin synthase (CRD1)
5. CL(12:0/12:0/18:1(9Z)/22:1(11Z)) => 1-MLCL(0:0/12:0/12:0/18:1(9Z)); enzyme: Cld1p (N1P9W4)
6. 2-MLCL(12:0/12:0/18:1(9Z)/0:0) => CL(12:0/12:0/18:1(9Z)/22:1(11Z)); enzyme: Taz1p (N1NWI7)